One subsystem of Lactobacillus farciminis KCTC 3681 = DSM 20184 (Tjmoutinho/Lactobacillus), a genome-scale metabolic model of Companilactobacillus farciminis KCTC 3681 = DSM 20184: 3 reactions and 8 genes.
The model file names no subsystems; reactions are grouped by the subsystem or pathway that their identifiers have in BiGG, VMH, KEGG or MetaCyc, so a group may be only a fragment of its pathway.

- ATP + D-fructose-6-phosphate <-> ADP + H+ + D-fructose-1,6-bisphosphate in the cytosol. ATP:D-fructose-6-phosphate 1-phosphotransferase (EC 2.7.1.11), encoded by (936140_._8_._peg_._123 or 936140_._8_._peg_._1464) or 936140_._8_._peg_._816.
- H2O + D-fructose-1,6-bisphosphate -> Phosphate + D-fructose-6-phosphate in the cytosol. D-Fructose-1,6-bisphosphate 1-phosphohydrolase (EC 3.1.3.11), encoded by (936140_._8_._peg_._1198 or 936140_._8_._peg_._2322) or 936140_._8_._peg_._693.
- D-fructose-1,6-bisphosphate <-> Glycerone-phosphate + Glyceraldehyde3-phosphate in the cytosol. D-fructose-1,6-bisphosphate D-glyceraldehyde-3-phosphate-lyase (glycerone-phosphate-forming) (EC 4.1.2.13), encoded by 936140_._8_._peg_._117 or 936140_._8_._peg_._636.

Genes: 936140_._8_._peg_._123, 936140_._8_._peg_._1464, 936140_._8_._peg_._816, 936140_._8_._peg_._1198, 936140_._8_._peg_._2322, 936140_._8_._peg_._693, 936140_._8_._peg_._117, 936140_._8_._peg_._636

Subsystem: Methane metabolism